One subsystem of 177416.18 (emmamglass/PATHGENN), a genome-scale metabolic model of Francisella tularensis subsp. tularensis SCHU S4: 20 reactions and 22 genes.
The model file names no subsystems; reactions are grouped by the subsystem or pathway that their identifiers have in BiGG, VMH, KEGG or MetaCyc, so a group may be only a fragment of its pathway.
Gene identifiers with a prefix, such as ftq:RO31_1691, appear to be sequence matches in KEGG and can belong to other species.

- 4 Fe2+ + O2 + 4 H+ ⇌ 4 fe3 + 2 H2O in the cytosol. Ferroxidase, Iron Ii:Oxygen Oxidoreductase (EC 1.16.3.1), encoded by ftq:RO31_1691 or pbor:BSF38_03864.
- Co2+ + Sirohydrochlorin ⇌ Cobalt-precorrin 2 + 2 H+ in the cytosol. Anaerobic Cobalt Chelatase (EC 4.99.1.3), encoded by kal:KALB_1452.
- UroporphyrinogenI + 4 H+ → CoproporphyrinogenI + 4 CO2 in the cytosol. RXN-10642 (EC 4.1.1.37), encoded by ftu:FTT_0047.
- Cobalt-precorrin 5B + S-Adenosyl-L-methionine ⇌ Cobalt-precorrin 6 + S-Adenosyl-homocysteine + H+ in the cytosol. S-Adenosyl-L-Methionine:Cobalt-Precorrin-5B (C1)-Methyltransferase (EC 2.1.1.195), encoded by fpr:FP2_02770 or pth:PTH_0951.
- Precorrin 5 + H2O + S-Adenosyl-L-methionine ⇌ Precorrin 6A + S-Adenosyl-homocysteine + Acetate + 2 H+ in the cytosol. Precorrin 5 <=> Precorrin 6X (EC 2.1.1.152), encoded by mbry:B1812_16085.
- Precorrin 3B + S-Adenosyl-L-methionine ⇌ Precorrin 4 + S-Adenosyl-homocysteine + 2 H+ in the cytosol. S-Adenosyl-L-methionine:precorrin-3B C17-methyltransferase (EC 2.1.1.131), encoded by fva:FV113G1_14560.
- Cobalt-precorrin 3 + S-Adenosyl-L-methionine ⇌ Cobalt-precorrin 4 + S-Adenosyl-homocysteine + H+ in the cytosol. precorrin-3B C17-methyltransferase (EC 2.1.1.131), encoded by fva:FV113G1_14560.
- Chlorophyllide + 2 H+ + Reducedferredoxin ⇌ 2-deacetyl-2-vinyl bacteriochlorophyllide a + Oxidizedferredoxin in the cytosol. 3-vinylbacteriochlorophyllide-a:ferredoxin oxidoreductase, encoded by rdp:RD2015_1037.
- 2-devinyl-2-hydroxyethylchlorophyllide a + 2 H+ + Reducedferredoxin ⇌ 3-Hydroxyethylbacteriochlorophyllide a + Oxidizedferredoxin in the cytosol. 3-hydroxyethylbacteriochlorophyllide-a:ferredoxin oxidoreductase, encoded by rdp:RD2015_1037.
- L-Glutamate1-semialdehyde ⇌ 5-Aminolevulinate in the cytosol. (S)-4-Amino-5-oxopentanoate 4,5-aminomutase (EC 5.4.3.8), encoded by nah:F5544_08375 or ftu:FTT_0927.
- 2 5-Aminolevulinate → 2 H2O + H+ + Porphobilinogen in the cytosol. 5-Aminolevulinate hydro-lyase(adding 5-aminolevulinate and (EC 4.2.1.24), encoded by ftu:FTT_0462.
- 4 Porphobilinogen + H2O → Hydroxymethylbilane + 4 NH3 in the cytosol. (4-[2-carboxyethyl]-3-[carboxymethyl]pyrrol-2-yl)methyltransferase (hydrolysing) (EC 2.5.1.61, 4.3.1.8), encoded by ftu:FTT_0259.
- Hydroxymethylbilane ⇌ H2O + UroporphyrinogenIII in the cytosol. Hydroxymethylbilane hydro-lyase(cyclizing) (EC 4.2.1.75), encoded by ftu:FTT_1408c.
- UroporphyrinogenIII + 4 H+ → CoproporphyrinogenIII + 4 CO2 in the cytosol. Uroporphyrinogen Iii Decarboxylase (EC 4.1.1.37), encoded by ftu:FTT_0047.
- 2 S-Adenosyl-L-methionine + CoproporphyrinogenIII ⇌ 2 CO2 + 2 L-Methionine + ProtoporphyrinogenIX + 2 5'-Deoxyadenosine in the cytosol. Coproporphyrinogen-Iii:S-Adenosyl-L-Methionine Oxidoreductase(Decarboxylating) (EC 1.3.98.3, 1.3.99.22), encoded by cazo:G3A45_02800.
- 2 ProtoporphyrinogenIX + 3 O2 ⇌ 2 Protoporphyrin + 6 H2O in the cytosol. Protoporphyrinogen Oxidase (Ppox) (EC 1.3.3.4), encoded by pph:Ppha_2540 or dwd:DSCW_26300.
- Protoporphyrin + Fe2+ ⇌ Heme + 2 H+ in the cytosol. FCLT (EC 4.99.1.1), encoded by ftu:FTT_1138.
- Heme + Farnesyldiphosphate + H2O ⇌ hemeO + PPi + H+ in the cytosol. Heme O Biosynthesis (EC 2.5.1.-), encoded by ftu:FTT_0285.
- Mg + H2O + ATP + Protoporphyrin ⇌ Mg-protoporphyrin IX + ADP + Phosphate + 3 H+ in the cytosol. Magnesium-protoporphyrin IX chelatase (EC 6.6.1.1), encoded by sta:STHERM_c13550 or mka:MK0192.
- O2 + 2 H+ + CoproporphyrinogenIII → 2 H2O + 2 CO2 + ProtoporphyrinogenIX in the cytosol. Coproporphyrinogen Iii Oxidase (EC 1.3.3.3), encoded by ftu:FTT_1063.

Subsystem: Porphyrin and chlorophyll metabolism